One subsystem of KBase model GCF_000092845.1, a genome-scale metabolic model of Brachyspira murdochii DSM 12563: 6 reactions and 7 genes.
The model file names no subsystems; reactions are grouped by the subsystem or pathway that their identifiers have in BiGG, VMH, KEGG or MetaCyc, so a group may be only a fragment of its pathway.

- Glucose-1-phosphate + TTP ⇌ PPi + dTDPglucose in the cytosol. dTTP:alpha-D-glucose-1-phosphate thymidylyltransferase (EC 2.7.7.24), encoded by BMUR_RS10210.
- dTDPglucose → H2O + dTDP-4-oxo-6-deoxy-D-glucose in the cytosol. dTDPglucose 4,6-hydro-lyase (EC 4.2.1.46), encoded by BMUR_RS01410 and BMUR_RS00645.
- dTDP-4-oxo-6-deoxy-D-glucose ⇌ dTDP-4-oxo-L-rhamnose in the cytosol. dTDP-4-dehydro-6-deoxy-D-glucose 3,5-epimerase (EC 5.1.3.13), encoded by BMUR_RS05790.
- NADP + dTDP-rhamnose ⇌ NADPH + H+ + dTDP-4-oxo-L-rhamnose in the cytosol. dTDP-6-deoxy-L-mannose:NADP+ 4-oxidoreductase (EC 1.1.1.133), encoded by BMUR_RS00705.
- H2O + Inositol 3-phosphate → Phosphate + L-Inositol in the cytosol. 1D-myo-Inositol 3-phosphate phosphohydrolase (EC 3.1.3.25), encoded by BMUR_RS12990.
- ATP + D-Glucose ⇌ ADP + H+ + D-glucose-6-phosphate in the cytosol. ATP:D-glucose 6-phosphotransferase (EC 2.7.1.1, 2.7.1.2), encoded by BMUR_RS13585.

Genes: BMUR_RS05790, BMUR_RS01410, BMUR_RS00645, BMUR_RS10210, BMUR_RS12990, BMUR_RS13585, BMUR_RS00705

Subsystem: Streptomycin biosynthesis